One subsystem of EMBL GEMs Delftia acidovorans SPH 1, a genome-scale metabolic model of Delftia acidovorans SPH 1: 13 reactions and 16 genes.
The model file names no subsystems; reactions are grouped by the subsystem or pathway that their identifiers have in BiGG, VMH, KEGG or MetaCyc, so a group may be only a fragment of its pathway.

1. Alkaline phosphatase  Dihydroneopterin, EC 3.1.3.1
   2-Amino-4-hydroxy-6-(erythro-1,2,3-trihydroxypropyl)dihydropteridine triphosphate + 3 H2O → Dihydroneopterin + 2 H+ + 3 Phosphate  (cytosol)
   Genes: WP_012207366.1

2. Folate reductase, EC 1.5.1.3
   NADPH + Folate → 7,8-Dihydrofolate + NADP+  (cytosol)
   Genes: WP_012206770.1

3. Glycolaldehyde dehydrogenase, EC 1.2.1.21
   Glycolaldehyde + H2O + NAD+ → Glycolate + 2 H+ + NADH  (cytosol)
   Genes: WP_012202232.1 or WP_012202892.1

4. 2-amino-4-hydroxy-6-hydroxymethyldihydropteridine diphosphokinase
   ATP + 2 Amino 4 hydroxy 6 hydroxymethyl 7 8 dihydropteridine → AMP + H+ + 2 Amino 4 hydroxy 6 hydroxymethyl 7 8 dihydropteridine diphosphate  (cytosol)
   Genes: WP_012204112.1

5. Dihydropteroate synthase, EC 2.5.1.15
   4-Aminobenzoate + 2 Amino 4 hydroxy 6 hydroxymethyl 7 8 dihydropteridine diphosphate → Dihydropteroate + Diphosphate  (cytosol)
   Genes: WP_012206723.1

6. Aminomethyltransferase, EC 2.1.2.10
   5-Formyltetrahydrofolate + H+ → H2O + 5,10-Methenyltetrahydrofolate  (cytosol)
   Genes: WP_012203191.1

7. Methenyltetrahydrofolate cyclohydrolase, EC 3.5.4.9
   H2O + 5,10-Methenyltetrahydrofolate ⇌ 10-Formyltetrahydrofolate + H+  (cytosol)
   Genes: WP_012205808.1

8. Formyltetrahydrofolate deformylase, EC 3.5.1.10
   10-Formyltetrahydrofolate + H2O → Formate + H+ + 5,6,7,8-Tetrahydrofolate  (cytosol)
   Genes: WP_013804418.1

9. Glycine Cleavage System, EC 2.1.2.10
   Glycine + NAD+ + 5,6,7,8-Tetrahydrofolate → CO2 + 5,10-Methylenetetrahydrofolate + NADH + Ammonium  (cytosol)
   Genes: WP_012206129.1 and WP_012206130.1 and WP_012206131.1 and WP_043781860.1

10. Methylenetetrahydrofolate dehydrogenase (NADP), EC 1.5.1.5
   5,10-Methylenetetrahydrofolate + NADP+ ⇌ 5,10-Methenyltetrahydrofolate + NADPH  (cytosol)
   Genes: WP_012205808.1

11. Tetrahydrofolate aminomethyltransferase, EC 2.1.2.10
   H2O + 5,10-Methenyltetrahydrofolate → 5-Formyltetrahydrofolate + H+  (cytosol)
   Genes: WP_012205535.1

12. Methylenetetrahydrofolate dehydrogenase  NAD, EC 1.5.1.15
   5,10-Methylenetetrahydrofolate + NAD+ → 5,10-Methenyltetrahydrofolate + NADH  (cytosol)
   Genes: WP_012202664.1

13. 5 10 methylenetetrahydrofolatereductase  NADPH, EC 1.5.1.20
   2 H+ + 5,10-Methylenetetrahydrofolate + NADPH → 5-Methyltetrahydrofolate + NADP+  (cytosol)
   Genes: WP_012207714.1

Subsystem: Folate Metabolism